Thiamine metabolism in [Coprobacillus] sp. CAG:698 (metagenomic species pangenome msp_1007)
Subsystem of Gut microbiome atlas model msp_1007, a genome-scale metabolic model of [Coprobacillus] sp. CAG:698 (metagenomic species pangenome msp_1007). It holds 9 reactions.
The model file names no subsystems; reactions are grouped by the subsystem or pathway that their identifiers have in BiGG, VMH, KEGG or MetaCyc, so a group may be only a fragment of its pathway.

- ATP + 4-Methyl-5--2-hydroxyethyl-thiazole → ADP + 4-Methyl-5--2-phosphoethyl-thiazole in the cytosol. ATP:4-methyl-5-(2-hydroxyethyl)-thiazole 2-phosphotransferase (EC 2.7.1.50), no gene assigned.
- H+ + 4-Methyl-5--2-phosphoethyl-thiazole + 4-Amino-2-methyl-5-diphosphomethylpyrimidine ⇌ PPi + Thiamine phosphate in the cytosol. 2-Methyl-4-amino-5-hydroxymethylpyrimidine-diphosphate:4-methyl-5- (EC 2.5.1.3), no gene assigned.
- H2O + Thiamine phosphate → Phosphate + H+ + Thiamin in the cytosol. thiamin phosphatase, extracellular (EC 3.1.3.-, 3.1.3.2), no gene assigned.
- ATP + Thiamin → AMP + TPP in the cytosol. ATP:thiamin pyrophosphotransferase (EC 2.7.6.2), no gene assigned.
- H2O + TPP → Phosphate + H+ + Thiamine phosphate in the cytosol. Thiamin diphosphate phosphohydrolase (EC 3.6.1.15), no gene assigned.
- ATP + TPP ⇌ ADP + Thiamin triphosphate in the cytosol. ATP:thiamin pyrophosphotransferase (EC 2.7.4.15, 2.7.6.2), no gene assigned.
- ATP + 4-Amino-5-phosphomethyl-2-methylpyrimidine ⇌ ADP + 4-Amino-2-methyl-5-diphosphomethylpyrimidine in the cytosol. ATP:4-amino-2-methyl-5-phosphomethylpyrimidine phosphotransferase (EC 2.7.4.7), no gene assigned.
- Pyruvate + H+ + Glyceraldehyde3-phosphate → CO2 + 1-deoxy-D-xylulose5-phosphate in the cytosol. 1-Deoxy-D-xylulose-5-phosphate pyruvate-lyase (carboxylating) (EC 2.2.1.7), no gene assigned.
- L-Cysteine + C15811 ⇌ L-Alanine + C15812 in the cytosol. L-cysteine:[ThiI] sulfurtransferase (EC 2.8.1.7), no gene assigned.